Phenylalanine, tyrosine and tryptophan biosynthesis in Clostridium sp.
Subsystem of Clostridium sp. L2-50 (cgj-tang/MAMBO_MCMC_run), a genome-scale metabolic model of Clostridium sp.. It holds 3 reactions and 3 genes.
The model file names no subsystems; reactions are grouped by the subsystem or pathway that their identifiers have in BiGG, VMH, KEGG or MetaCyc, so a group may be only a fragment of its pathway.

1. anthranilate synthase 2, EC 4.1.3.27
   chorismate + Ammonium => anthranilate + H2O + H+ + pyruvate  (cytosol)
   Genes: 411489.7.peg.1497 and 411489.7.peg.1498

2. L-Arogenate hydro-lyase, EC 4.2.1.51
   L-Arogenate + H+ => CO2 + H2O + L-phenylalanine  (cytosol)

3. phosphoribosylanthranilate isomerase, EC 5.3.1.24
   N-(5-Phospho-D-ribosyl)anthranilate <=> 1-(2-Carboxyphenylamino)-1-deoxy-D-ribulose 5-phosphate  (cytosol)
   Genes: 411489.7.peg.1560

Genes: 411489.7.peg.1497, 411489.7.peg.1498, 411489.7.peg.1560